One subsystem of L_lactis_3A (DriesClose/Validation-PaRMMoSaHN), a genome-scale metabolic model of an organism or community that the file does not name: 4 reactions and 1 gene.

reaction | equation | compartment | EC | gene rule | PMID
ATP:thiamine diphosphotransferase | ATP + Thiamin -> H+ + TPP + AMP | cytosol | 2.7.6.2 | - | -
ATP:thiamine-diphosphate phosphotransferase | TPP + ATP -> ADP + Thiamin triphosphate | cytosol | 2.7.6.2 | - | -
2-methyl-4-amino-5-hydroxymethylpyrimidine-diphosphate:4-methyl-5-(2-phosphoethyl)-thiazole 2-methyl-4-aminopyridine-5-methenyltransferase | 4-Methyl-5--2-phosphoethyl-thiazole + 4-Amino-2-methyl-5-diphosphomethylpyrimidine -> PPi + Thiamine phosphate | cytosol | 2.5.1.3 | EABAIN_06790 | -
thiamine-phosphate diphosphorylase | H+ + 4-Amino-2-methyl-5-diphosphomethylpyrimidine + 2-(2-Carboxy-4-methylthiazol-5-yl)ethyl phosphate -> PPi + CO2 + Thiamine phosphate | cytosol | 2.5.1.3 | EABAIN_06790 | -

Subsystem: thiamine diphosphate biosynthesis IV (eukaryotes)